ELEG2014-04.16 (LewisLabUCSD/celegans_reconciliation): gamma-glutamyl cycle
Organism: an organism or community that the file does not name
7 reactions and 2 genes.

- L-glutamyl-asparagine → L-asparagine + 5-oxoproline in the cytosol. RXN909_260_c (EC 2.3.2.4), encoded by C44B7.7.
- 5-oxoproline + 2 H2O + ATP → 2 H+ + L-glutamate + phosphate + ADP in the cytosol. 5-oxoprolinase (ATP-hydrolysing) (EC 3.5.2.9), encoded by Y38F2AR.12.
- L-glutamyl-methionine → L-methionine + H+ + 5-oxoproline in the cytosol. RXN909_241_c (EC 2.3.2.4), encoded by C44B7.7.
- L-glutamyl-Serine → L-serine + H+ + 5-oxoproline in the cytosol. RXN909_238_c (EC 2.3.2.4), encoded by C44B7.7.
- Gamma-L-glutamyl-D-alanine → L-alanine + H+ + 5-oxoproline in the cytosol. RXN909_237_c (EC 2.3.2.4), encoded by C44B7.7.
- L-gamma-glutamylcysteine → L-cysteine + H+ + 5-oxoproline in the cytosol. RXN909_239_c (EC 2.3.2.4), encoded by C44B7.7.
- L-glutamyl-glutamine → L-glutamine + H+ + 5-oxoproline in the cytosol. RXN909_240_c (EC 2.3.2.4), encoded by C44B7.7.